Butanoate metabolism in Staphylococcus aureus PPUKM 377 2009
Subsystem of AGORA2 Staphylococcus aureus PPUKM 377 2009, a genome-scale metabolic model of Staphylococcus aureus PPUKM 377 2009, version 2.01. It holds 5 reactions and 5 genes.

reaction | equation | compartment | EC | gene rule | PMID
ACLDC: acetolactate decarboxylase | (S)-2-Acetolactate + H+ -> (R)-Acetoin + CO2 | cytosol | 4.1.1.5 | C768_RS0112300 or C768_RS0110350 | -
ACTNDH: acetoin dehydrogenase complex | (R)-Acetoin + CoA + NAD+ <-> Acetaldehyde + Acetyl-CoA + H+ + NADH | cytosol | 2.3.1.190 | - | -
BTDD_RR: R R butanediol dehydrogenase | R R 2 3 Butanediol + NAD+ <-> (R)-Acetoin + H+ + NADH | cytosol | 1.1.1.4 | C768_RS0100520 | -
ACOAD1: acyl-CoA dehydrogenase (butanoyl-CoA) | crotonoyl-CoA(4-) + H+ + NADH <-> Butanoyl-CoA + NAD+ | cytosol | 1.3.8.1 | C768_RS0100755 or C768_RS0110725 | -
ACOAD2: acyl-CoA dehydrogenase (hexanoyl-CoA) | H+ + trans-Hex-2-enoyl-CoA + NADH <-> Hexanoyl-CoA (n-C6:0CoA) + NAD+ | cytosol | 1.3.8.1 | C768_RS0100755 or C768_RS0110725 | -

Genes: C768_RS0112300, C768_RS0110350, C768_RS0100755, C768_RS0110725, C768_RS0100520